Selenocompound metabolism in Bifidobacteriaceae bacterium VN002
Subsystem of 2026097.4 (emmamglass/Gardnerella_Pangenome), a genome-scale metabolic model of Bifidobacteriaceae bacterium VN002. It holds 6 reactions and 15 genes.
The model file names no subsystems; reactions are grouped by the subsystem or pathway that their identifiers have in BiGG, VMH, KEGG or MetaCyc, so a group may be only a fragment of its pathway.
Identifiers like rpe:RPE_1761 are KEGG genes, often of other species, which seem to stand in for this genome's matching genes.

reaction | equation | compartment | EC | gene rule | PMID
ATP:selenate adenylyltransferase | Selenate + ATP ⇌ PPi + Adenylylselenate | cytosol | 2.7.7.4 | rpe:RPE_1761 or abq:ABAZ39_06030 or gak:X907_0578 or pmob:HG718_01310 or azt:TSH58p_03810 | -
5-methyltetrahydropteroyltri-L-glutamate:L-selenohomocysteine Se-methyltransferase | Selenohomocysteine + 5-Methyltetrahydropteroyltri-L-glutamate ⇌ Selenomethionine + Tetrahydropteroyltri-L-glutamate | cytosol | 2.1.1.13, 2.1.1.14 | gvh:HMPREF9231_0819 or daa:AKL17_2636 | -
Selenomethionine:tRNAMet ligase (AMP-forming) | ATP + 2 H+ + Selenomethionine + tRNA(Met) ⇌ Selenomethionyl-tRNA(Met) + PPi + AMP | cytosol | 6.1.1.10 | gvg:HMPREF0421_20283 | -
CHLREDRAFT_179884 aminotransferase-like protein [SP:A8JGE3_CHLRE] | Selenocysteine + AH2 ⇌ L-Alanine + Selenide + A | cytosol | 4.4.1.16 | rvi:RVIR1_05940 or cuj:CUL131002_1183c or gvg:HMPREF0421_20528 | -
Hydrogen selenide:NADP+ oxidoreductase | Selenite + 3 NADPH + 4 H+ ⇌ 3 H2O + 3 NADP + Selenide | cytosol | 1.8.1.-, 1.8.1.9 | cmr:Cycma_1744 or tsm:ASU32_13775 or psyh:D0S48_18060 or gvg:HMPREF0421_20118 | -
methaneselenol:NADP+ oxidoreductase | Methylselenic acid + 2 NADPH + 3 H+ ⇌ Methaneselenol + 2 H2O + 2 NADP | cytosol | 1.8.1.9 | cmr:Cycma_1744 or tsm:ASU32_13775 or psyh:D0S48_18060 or gvg:HMPREF0421_20118 | -